Glycerolipid metabolism in Duodenibacillus massiliensis (metagenomic species pangenome msp_0414)
Subsystem of Gut microbiome atlas model msp_0414, a genome-scale metabolic model of Duodenibacillus massiliensis (metagenomic species pangenome msp_0414). It holds 8 reactions.
The model file names no subsystems; reactions are grouped by the subsystem or pathway that their identifiers have in BiGG, VMH, KEGG or MetaCyc, so a group may be only a fragment of its pathway.

1. Glycerol:NAD+ oxidoreductase (rxn00763), EC 1.1.1.1, 1.1.1.2, 1.1.1.21, 1.1.1.72
   NADH + H+ + D-Glyceraldehyde → NAD + Glycerol  (cytosol)

2. Glycerol:NADP+ oxidoreductase (rxn00765), EC 1.1.1.1, 1.1.1.2, 1.1.1.21, 1.1.1.72
   NADPH + H+ + D-Glyceraldehyde → NADP + Glycerol  (cytosol)

3. Glycerol-ester acylhydrolase (rxn00983), EC 3.1.1.23, 3.1.1.79
   H2O + Glyceride → Carboxylic acid + H+ + Glycerol  (cytosol)

4. D-Glyceraldehyde:NAD+ oxidoreductase (rxn01286), EC 1.2.1.3
   H2O + NAD + D-Glyceraldehyde → NADH + 2 H+ + Glycerate  (cytosol)

5. 1-acylglycerol-3-phosphate O-acyltransferase (rxn06140), EC 2.3.1.51
   1-Acyl-sn-glycerol 3-phosphate + Acyl-CoA → CoA + 1,2-diacyl-sn-glycerol 3-phosphate  (cytosol)

6. Phosphatidylglycerol:membrane-derived-oligosaccharide-D-glucose (rxn06850), EC 2.7.8.20
   Phosphatidylglycerol + Diglucosyl-diacylglycerol ⇌ 1,2-Diacyl-sn-glycerol + Glycerophosphoglycoglycerolipid  (cytosol)

7. ATP:1,2-diacylglycerol 3-phosphotransferase (rxn06139), EC 2.7.1.107
   ATP + 1,2-Diacyl-sn-glycerol → ADP + 1,2-diacyl-sn-glycerol 3-phosphate  (cytosol)

8. Digalactosyl-diacylglycerol galactohydrolase (rxn11609), EC 3.2.1.22
   H2O + DGDG → Galactose + MGDG  (cytosol)